Galactose metabolism in an organism or community that the file does not name
Subsystem of SRR9205539.asm1 (Gibbons-Lab/2021_microbiome_course_data), a genome-scale metabolic model of an organism or community that the file does not name. It holds 4 reactions and 3 genes.
The model file names no subsystems; reactions are grouped by the subsystem or pathway that their identifiers have in BiGG, VMH, KEGG or MetaCyc, so a group may be only a fragment of its pathway.

- CTP + D-Tagatose 6-phosphate -> CDP + H+ + D-Tagatose 1,6-biphosphate in the cytosol. CT6PT, encoded by k141_22_105.
- Beta D-Galactose -> D-Galactose in the cytosol. Aldose 1-epimerase (galactose) (EC 5.1.3.3), encoded by k141_32_22. Rhea 28675, 28676; MetaNetX MNXR99987.
- H2O + Raffinose -> D-Galactose + Sucrose in the cytosol. Raffinose galactohydrolase (EC 3.2.1.22), encoded by k141_63_233. KEGG R01103, R06070; MetaNetX MNXR103419.
- D-Tagatose 6-phosphate + UTP -> H+ + D-Tagatose 1,6-biphosphate + UDP in the cytosol. UT6PT, encoded by k141_22_105.